Starch and sucrose metabolism in an organism or community that the file does not name
Subsystem of eciCHO3595_unblocked (LewisLabUCSD/iCHO3K), a genome-scale metabolic model of an organism or community that the file does not name. It holds 34 reactions and 19 genes.
The model file names no subsystems; reactions are grouped by the subsystem or pathway that their identifiers have in BiGG, VMH, KEGG or MetaCyc, so a group may be only a fragment of its pathway.

- 8 h2o + starch, structure 1 (1,6-{7[1,4-glc], 4[1,4-glc]}) -> 8 d-glucose + starch, structure 2 (1,6-{2[1,4-glc], [1,4-glc]}) in the extracellular space. alpha-amylase, extracellular (strch1 -> strch2), encoded by G_100766318 or G_100767001.
- h2o + maltodecaose <-> d-glucose + maltononaose in the extracellular space. RE0958, encoded by G_100766318 or G_100767001.
- 2 h2o + maltononaose -> maltoheptaose + 2 d-glucose in the extracellular space. Alpha-Amylase, encoded by G_100766318 or G_100767001.
- h2o + maltoheptaose -> d-glucose + maltohexaose in the extracellular space. Alpha-Amylase (EC 3.2.1.20), encoded by G_100766318 or G_100767001.
- h2o + maltohexaose -> d-glucose + maltopentaose in the extracellular space. Alpha-Amylase (EC 3.2.1.20), encoded by G_100766318 or G_100767001.
- h2o + maltopentaose -> d-glucose + maltotetraose in the extracellular space. Alpha-Amylase (EC 3.2.1.20, 3.2.1.74), encoded by G_100766318 or G_100767001.
- h2o + maltotetraose -> maltotriose c18h32o16 + d-glucose in the extracellular space. Alpha-Amylase, encoded by G_100766318 or G_100767001.
- h2o + maltotriose c18h32o16 -> d-glucose + maltose c12h22o11 in the extracellular space. Maltodextrin glucosidase (maltotriose), extracellular (EC 3.2.1.20), encoded by G_100769016.
- h2o + maltose c12h22o11 -> 2 d-glucose in the extracellular space. alpha-glucosidase, extracellular (EC 3.2.1.20), encoded by G_100769016.
- h2o + starch, structure 2 (1,6-{2[1,4-glc], [1,4-glc]}) -> d-glucose + maltose c12h22o11 in the extracellular space. oligo-1,6-glucosidase (strch2 ->strch3), extracellular, encoded by G_100773620.
- 8 h2o + glycogen, structure 2 (glycogenin-1,6-{7[1,4-glc], 4[1,4-glc]}) -> 8 d-glucose + glycogen, structure 4 (glycogenin-1,6-{2[1,4-glc], [1,4-glc]}) in the extracellular space. alpha-amylase, extracellular (glygn2 -> glygn4), encoded by G_100766318 or G_100767001.
- h2o + glycogen, structure 4 (glycogenin-1,6-{2[1,4-glc], [1,4-glc]}) -> d-glucose + glycogen, structure 5 (glycogenin-2[1,4-glc]) in the extracellular space. oligo-1,6-glucosidase (glygn4 -> glygn5), extracellular, encoded by G_100773620.
- h2o + glycogen, structure 5 (glycogenin-2[1,4-glc]) -> maltose c12h22o11 + tyr-194 of apo-glycogenin protein (primer for glycogen synthesis) in the extracellular space. glucoamylase, extracellular (glygn5 -> malt), encoded by G_100769016.
- h2o + maltotriose c18h32o16 -> d-glucose + maltose c12h22o11 in the lysosome. Maltodextrin glucosidase (maltotriose), lysosome (EC 3.2.1.20), encoded by G_100755105.
- h2o + maltose c12h22o11 -> 2 d-glucose in the lysosome. alpha-glucosidase, lysosomal (EC 3.2.1.20), encoded by G_100755105.
- h2o + udpglucose -> 2 H+ + ump c9h11n2o9p + d-glucose 1-phosphate in the extracellular space. UDPglucose pyrophosphohydrolase Pyrimidine metabolism / Starch and sucrose metabolism EC:3.6.1.45 (EC 3.6.1.8, 3.6.1.9), encoded by G_100750518 or G_100751104.
- h2o + maltodecaose <-> d-fructose + maltononaose in the cytosol. RE0958, no gene assigned.
- 2 h2o + maltononaose -> maltoheptaose + 2 d-fructose in the cytosol. Alpha-Amylase, encoded by G_100766318 or G_100767001.
- h2o + maltoheptaose -> d-fructose + maltohexaose in the cytosol. Alpha-Amylase, encoded by G_100766318 or G_100767001.
- h2o + maltohexaose -> d-fructose + maltopentaose in the cytosol. Alpha-Amylase, encoded by G_100766318 or G_100767001.
- h2o + maltopentaose -> d-fructose + maltotetraose in the cytosol. Alpha-Amylase, encoded by G_100766318 or G_100767001.
- h2o + maltotetraose -> maltotriose c18h32o16 + d-fructose in the cytosol. Alpha-Amylase, encoded by G_100766318 or G_100767001.
- h2o + maltotriose c18h32o16 -> d-fructose + maltose c12h22o11 in the cytosol. Alpha-Amylase, encoded by G_100766318 or G_100767001.
- h2o + maltose c12h22o11 -> 2 d-fructose in the cytosol. Alpha-Amylase, encoded by G_100766318 or G_100767001.
- h2o + maltose c12h22o11 -> 2 d-glucose in the cytosol. alpha-glucosidase (EC 3.2.1.20), encoded by G_100770033.
- h2o + trehalose -> 2 d-glucose in the extracellular space. alpha,alpha-trehalase (EC 3.2.1.28), encoded by G_100759542.
- h2o + udpglucose -> 2 H+ + d-glucose 1-phosphate + ump c9h11n2o9p in the cytosol. UDPglucose pyrophosphohydrolase (EC 3.6.1.45, 3.6.1.8, 3.6.1.9), encoded by G_100750518 or G_100751104 or G_100755955 or G_100770798.
- 8 udpglucose + tyr-194 of apo-glycogenin protein (primer for glycogen synthesis) -> 8 H+ + 8 udp c9h11n2o12p2 + primed glycogenin (glycogenin-8[1,4-glc]) in the cytosol. glycogenin self-glucosylation, encoded by (G_100751671 and G_100770628) or (G_100751671 and G_100769788).
- 3 udpglucose + primed glycogenin (glycogenin-8[1,4-glc]) -> 3 H+ + 3 udp c9h11n2o12p2 + glycogen, structure 1 (glycogenin-11[1,4-glc]) in the cytosol. glycogen synthase (ggn -> glygn1), encoded by (G_100751671 and G_100770628) or (G_100751671 and G_100769788).
- glycogen, structure 1 (glycogenin-11[1,4-glc]) -> glycogen, structure 2 (glycogenin-1,6-{7[1,4-glc], 4[1,4-glc]}) in the cytosol. 1,4-alpha-glucan branching enzyme (glygn1 -> glygn2), encoded by G_100772279.
- 3 phosphate + glycogen, structure 2 (glycogenin-1,6-{7[1,4-glc], 4[1,4-glc]}) -> 3 d-glucose 1-phosphate + phosphorylase-limit dextrin (glycogenin-1,6{4[1,4-glc], 4[1,4-glc]}) in the cytosol. glycogen phosphorylase (glygn2 -> dxtrn), encoded by G_100753288 or G_100769186 or G_100757350.
- h2o + phosphorylase-limit dextrin (glycogenin-1,6{4[1,4-glc], 4[1,4-glc]}) -> d-glucose + glycogen, structure 3 (glycogenin-7[1,4-glc]) in the cytosol. glycogen debranching enzyme, encoded by G_100772306.
- 7 h2o + glycogen, structure 3 (glycogenin-7[1,4-glc]) -> 7 d-glucose + tyr-194 of apo-glycogenin protein (primer for glycogen synthesis) in the cytosol. Glycogen Phosphorylase (Amyls -> Glc-D), encoded by G_100769186 or G_100753288 or G_100757350.
- 7 phosphate + glycogen, structure 3 (glycogenin-7[1,4-glc]) -> 7 d-glucose 1-phosphate + tyr-194 of apo-glycogenin protein (primer for glycogen synthesis) in the cytosol. glycogen phosphorylase (amyls -> glc-D), encoded by G_100753288 or G_100769186 or G_100757350.

Genes: G_100766318, G_100767001, G_100769016, G_100751671, G_100770628, G_100769788, G_100772279, G_100772306, G_100753288, G_100769186, G_100757350, G_100770033, G_100755105, G_100773620, G_100750518, G_100751104, G_100759542, G_100755955, G_100770798